Nucleotides and nucleic acids in an organism or community that the file does not name
Subsystem of NT5032 (franciscozorrilla/melanie_screen_GEMs), a genome-scale metabolic model of an organism or community that the file does not name. It holds 6 reactions and 2 genes.
The model file names no subsystems; reactions are grouped by the subsystem or pathway that their identifiers have in BiGG, VMH, KEGG or MetaCyc, so a group may be only a fragment of its pathway.

1. 3  nucleotidase  3  AMP, EC 3.1.3.6
   H2O + 3'-AMP → Adenosine + Phosphate  (cytosol)
   Genes: NZ_CP075979_1_2128

2. 3  nucleotidase  3  UMP, EC 3.1.3.6
   H2O + 3'-UMP → Phosphate + Uridine  (cytosol)
   Genes: NZ_CP075979_1_2128

3. 3  nucleotidase  3  cMP, EC 3.1.3.6
   H2O + 3'-cmp → Cytidine + Phosphate  (cytosol)
   Genes: NZ_CP075979_1_2128

4. 3  nucleotidase  guanosine 3  phosphate, EC 3.1.3.6
   H2O + 3'-GMP → Guanosine + Phosphate  (cytosol)
   Genes: NZ_CP075979_1_2128

5. Deoxycytidine kinase, EC 2.7.1.145, 2.7.1.213, 2.7.1.74
   ATP + Deoxycytidine → ADP + DCMP + H+  (cytosol)
   Genes: NZ_CP075979_1_63

6. Uricase, EC 1.7.3.3
   2 H2O + O2 + Urate → Allantoin + CO2 + Hydrogen peroxide  (cytosol)

Genes: NZ_CP075979_1_2128, NZ_CP075979_1_63